Path2Models BMID000000140274: Glycine, serine and threonine metabolism
Organism: Dehalococcoides sp. (strain VS)
21 reactions and 27 genes.
The model assigns no subsystems; reactions are grouped by the KEGG pathway of their KEGG reaction, so a group may be only a fragment of its pathway. Arrows are two-way because the pipeline did not curate directions.

1. ATP:L-aspartate 4-phosphotransferase, EC 2.7.2.4
   ATP + L-aspartate(1-) <-> 4-phosphonato-L-aspartic acid(2-) + ADP  (intracellular)
   Genes: DhcVS_1515 or MetaCyc_GJ8J_1482_MONOMER

2. L-Aspartate-4-semialdehyde:NADP+ oxidoreductase (phosphorylating), EC 1.2.1.11
   H(+) + 4-phosphonato-L-aspartic acid(2-) + NADPH <-> L-aspartate 4-semialdehyde + NADP(+) + phosphate  (intracellular)
   Genes: DhcVS_845 or MetaCyc_GJ8J_820_MONOMER

3. L-Homoserine:NAD+ oxidoreductase, EC 1.1.1.3
   H(+) + NADH(2-) + L-aspartate 4-semialdehyde <-> L-homoserine zwitterion + NAD(+)  (intracellular)
   Genes: DhcVS_989

4. L-homoserine:NADP+ oxidoreductase, EC 1.1.1.3
   H(+) + L-aspartate 4-semialdehyde + NADPH <-> L-homoserine zwitterion + NADP(+)  (intracellular)
   Genes: DhcVS_989 or MetaCyc_GJ8J_962_MONOMER

5. ATP:L-homoserine O-phosphotransferase, EC 2.7.1.39
   H(+) + O-phosphonato-L-homoserine(2-) + ADP <-> ATP + L-homoserine zwitterion  (intracellular)

6. 3-Phospho-D-glycerate:NAD+ 2-oxidoreductase, EC 1.1.1.95
   H(+) + NADH(2-) + 3-phospho-hydroxypyruvate <-> 3-phospho-D-glycerate + NAD(+)  (intracellular)
   Genes: DhcVS_539 or MetaCyc_GJ8J_520_MONOMER

7. 2-Phospho-D-glycerate 2,3-phosphomutase, EC 5.4.2.1, 5.4.2.4
   3-phospho-D-glycerate <-> 2-phospho-D-glycerate  (intracellular)
   Genes: DhcVS_1204 or DhcVS_1517 or DhcVS_650 or MetaCyc_GJ8J_575_MONOMER or MetaCyc_GJ8J_1174_MONOMER or MetaCyc_GJ8J_1484_MONOMER

8. L-threonine:NAD+ oxidoreductase, EC 1.1.1.103
   2 H(+) + NADH(2-) + L-2-amino-3-oxobutanoate <-> L-threonine zwitterion + NAD(+)  (intracellular)
   Genes: MetaCyc_GJ8J_127_MONOMER

9. L-threonine acetaldehyde-lyase (glycine-forming), EC 4.1.2.48, 4.1.2.5
   glycine + acetaldehyde <-> L-threonine zwitterion  (intracellular)
   Genes: DhcVS_161 or MetaCyc_GJ8J_156_MONOMER

10. O-phospho-L-homoserine phosphate-lyase (adding water;L-threonine-forming), EC 4.2.3.1, 4.2.99.2
   O-phosphonato-L-homoserine(2-) + H2O <-> L-threonine zwitterion + phosphate  (intracellular)
   Genes: DhcVS_988 or MetaCyc_GJ8J_961_MONOMER

11. L-threonine ammonia-lyase (2-oxobutanoate-forming), EC 4.3.1.19
   NH4(+) + 2-oxobutanoate <-> L-threonine zwitterion  (intracellular)

12. L-serine hydro-lyase [adding 1-C-(indol-3-yl)glycerol 3-phosphate; L-tryptophan and glyceraldehyde-3-phosphate-forming], EC 4.2.1.20
   H2O + D-glyceraldehyde 3-phosphate + L-tryptophan zwitterion <-> L-serine + (1S,2R)-1-C-(indol-3-yl)glycerol 3-phosphate(2-)  (intracellular)
   Genes: DhcVS_1257 or DhcVS_1258 or DhcVS_905 or MetaCyc_GJ8J_1226_MONOMER

13. 5,10-Methylenetetrahydrofolate:glycine hydroxymethyltransferase, EC 2.1.2.1
   (6R)-5,10-methylenetetrahydrofolate + H2O + glycine <-> L-serine + (6S)-5,6,7,8-tetrahydrofolate  (intracellular)
   Genes: DhcVS_378 or MetaCyc_GJ8J_156_MONOMER or MetaCyc_GJ8J_361_MONOMER

14. L-Serine:glyoxylate aminotransferase, EC 2.6.1.45
   L-serine + glyoxylate <-> glycine + 3-hydroxypyruvate  (intracellular)
   Genes: DhcVS_378

15. L-Allothreonine acetaldehyde-lyase, EC 4.1.2.48, 4.1.2.49, 4.1.2.5
   glycine + acetaldehyde <-> L-allothreonine zwitterion  (intracellular)
   Genes: DhcVS_161

16. O-phospho-L-serine phosphohydrolase, EC 3.1.3.2, 3.1.3.26, 3.1.3.3, 3.1.3.8
   H2O + O-phospho-L-serine <-> L-serine + phosphate  (intracellular)

17. L-serine hydro-lyase (adding homocysteine; L-cystathionine-forming), EC 4.2.1.22
   H2O + L-cystathionine dizwitterion <-> homocysteine zwitterion + L-serine  (intracellular)
   Genes: MetaCyc_GJ8J_927_MONOMER

18. S-aminomethyldihydrolipoylprotein:(6S)-tetrahydrofolate aminomethyltransferase (ammonia-forming), EC 2.1.2.10
   NH4(+) + dihydrolipoylprotein + (6R)-5,10-methylenetetrahydrofolate <-> (6S)-5,6,7,8-tetrahydrofolate + S(8)-aminomethyldihydrolipoylprotein  (intracellular)
   Genes: DhcVS_378

19. L-cystathionine cysteine-lyase (deaminating; 2-oxobutanoate-forming), EC 4.4.1.1
   H2O + L-cystathionine dizwitterion <-> NH4(+) + 2-oxobutanoate + L-cysteine zwitterion  (intracellular)
   Genes: MetaCyc_GJ8J_927_MONOMER

20. aminoacetone:oxygen oxidoreductase(deaminating), EC 1.4.3.21, 1.4.3.4
   NH4(+) + hydrogen peroxide + methylglyoxal <-> ammonioacetone + H2O + dioxygen  (intracellular)

21. 3-Phosphoserine:2-oxoglutarate aminotransferase, EC 2.6.1.52
   2-oxoglutarate + O-phospho-L-serine <-> 3-phospho-hydroxypyruvate + L-glutamate  (intracellular)
   Genes: MetaCyc_GJ8J_521_MONOMER